One subsystem of 655813.19 (emmamglass/ProbioticsAndWomensHealth), a genome-scale metabolic model of Streptococcus oralis ATCC 35037: 64 reactions and 48 genes.
The model file names no subsystems; reactions are grouped by the subsystem or pathway that their identifiers have in BiGG, VMH, KEGG or MetaCyc, so a group may be only a fragment of its pathway.
Gene identifiers with a prefix, such as sor:SOR_1285, appear to be sequence matches in KEGG and can belong to other species.

reaction | equation | compartment | EC | gene rule | PMID
CARBPSYN-RXN | H2CO3 + H2O + 2 ATP + L-Glutamine => Carbamoylphosphate + 2 ADP + Phosphate + L-Glutamate + 2 H+ | cytosol | 6.3.5.5 | sor:SOR_1285 or haxi:HAALTHF_04080n or stv:V470_06225 or lzh:D1B17_11475 | -
ASPCARBTRANS-RXN | L-Aspartate + Carbamoylphosphate => Phosphate + H+ + N-Carbamoyl-L-aspartate | cytosol | 2.1.3.2 | stv:V470_06230 | -
Dihydroorotase | N-Carbamoyl-L-aspartate + H+ <=> H2O + S-Dihydroorotate | cytosol | 3.5.2.3 | stv:V470_04550 | -
Dihydroorotate Dehydrogenase (Ambiguous) | O2 + S-Dihydroorotate => H2O2 + Orotate | cytosol | 1.3.3.1, 1.3.98.1 | sor:SOR_0779 | -
(S)-Dihydroorotate:Nad+ Oxidoreductase | NAD + S-Dihydroorotate <=> NADH + H+ + Orotate | cytosol | 1.3.1.14, 1.3.3.2 | sor:SOR_1205 or pmx:PERMA_0405 | -
OPRT | PPi + H+ + Orotidylic acid <=> PRPP + Orotate | cytosol | 2.4.2.10 | stv:V470_06860 | -
UMP diphosphorylase | Uracil + PRPP => PPi + H+ + UMP | cytosol | 2.4.2.9 | sor:SOR_1288 or snd:MYY_0780 | -
ITP:uridine 5'-phosphotransferase | ITP + Uridine <=> IDP + UMP + H+ | cytosol | 2.7.1.48 | stv:V470_08980 or sor:SOR_0855 | -
ITP:cytidine 5'-phosphotransferase | ITP + Cytidine <=> CMP + H+ + IDP | cytosol | 2.7.1.48 | stv:V470_08980 or sor:SOR_0855 | -
dUTP:uridine 5'-phosphotransferase | dUTP + Uridine <=> dUDP + H+ + UMP | cytosol | 2.7.1.48 | stv:V470_08980 or sor:SOR_0855 | -
dGTP:uridine 5'-phosphotransferase | dGTP + Uridine <=> dGDP + H+ + UMP | cytosol | 2.7.1.48 | stv:V470_08980 or sor:SOR_0855 | -
GTP:uridine 5'-phosphotransferase | GTP + Uridine <=> GDP + H+ + UMP | cytosol | 2.7.1.48 | stv:V470_08980 or sor:SOR_0855 | -
UTP:uridine 5'-phosphotransferase | UTP + Uridine <=> UDP + H+ + UMP | cytosol | 2.7.1.48 | stv:V470_08980 or sor:SOR_0855 | -
dCTP:uridine 5'-phosphotransferase | Uridine + dCTP <=> H+ + UMP + dCDP | cytosol | 2.7.1.48 | stv:V470_08980 or sor:SOR_0855 | -
dTTP:uridine 5'-phosphotransferase | Uridine + TTP <=> H+ + UMP + dTDP | cytosol | 2.7.1.48 | stv:V470_08980 or sor:SOR_0855 | -
ATP:uridine 5'-phosphotransferase | ATP + Uridine <=> ADP + H+ + UMP | cytosol | 2.7.1.48 | stv:V470_08980 or sor:SOR_0855 | -
dATP:uridine 5'-phosphotransferase | dATP + Uridine <=> H+ + UMP + dADP | cytosol | 2.7.1.48 | stv:V470_08980 or sor:SOR_0855 | -
Ump Kinase | ATP + H+ + UMP <=> ADP + UDP | cytosol | 2.7.4.14, 2.7.4.22, 2.7.4.4 | stv:V470_02760 or snv:SPNINV200_08630 | -
Rxnqt-4150 | H2O + UMP => Phosphate + Uridine | cytosol | 3.1.3.5 | stv:V470_09500 | -
Uridine:Phosphate Alpha-D-Ribosyltransferase | Phosphate + Uridine <=> Uracil + Ribose 1-phosphate | cytosol | 2.4.2.2, 2.4.2.3 | psyt:DSAG12_03462 or stv:V470_03730 | -
deoxyuridine:orthophosphate 2-deoxy-D-ribosyltransferase | Deoxyuridine + Phosphate <=> Uracil + deoxyribose-1-phosphate | cytosol | 2.4.2.1, 2.4.2.23, 2.4.2.3 | psyt:DSAG12_03462 or sor:SOR_1519 or stv:V470_03730 or sor:SOR_1186 or smb:smi_0879 | -
Thymidine:Phosphate Deoxy-Alpha-D-Ribosyltransferase | Thymidine + Phosphate <=> Thymine + deoxyribose-1-phosphate | cytosol | 2.4.2.2, 2.4.2.4 | stv:V470_03730 | -
Cytidine:orthophosphate alpha-D-ribosyltransferase | Cytosine + Ribose 1-phosphate => Phosphate + Cytidine | cytosol | 2.4.2.2 | stv:V470_03730 | -
dCTP:cytidine 5'-phosphotransferase | dCTP + Cytidine <=> CMP + dCDP + H+ | cytosol | 2.7.1.48 | stv:V470_08980 or sor:SOR_0855 | -
2'-Deoxycytidine diphosphate:oxidized-thioredoxin 2'-oxidoreductase | CDP + trdrd <=> H2O + dCDP + trdox | cytosol | 1.17.4.1 | stv:V470_10640 or rmr:Rmar_0431 or strn:SNAG_1083 or abi:Aboo_1160 or jpo:G7058_09485 | -
Cytidylate Kinase | dCMP + ATP + H+ <=> ADP + dCDP | cytosol | 2.7.4.14, 2.7.4.25 | stv:V470_02760 | -
Dcdp Phosphotransferase | ATP + dCDP <=> ADP + dCTP | cytosol | 2.7.4.6 | sor:SOR_1711 | -
2'-Deoxyuridine 5'-diphosphate:oxidized-thioredoxin | trdrd + UDP <=> trdox + H2O + dUDP | cytosol | 1.17.4.1 | stv:V470_10640 or rmr:Rmar_0431 or strn:SNAG_1083 or abi:Aboo_1160 or jpo:G7058_09485 | -
dUTP:cytidine 5'-phosphotransferase | dUTP + Cytidine <=> CMP + H+ + dUDP | cytosol | 2.7.1.48 | stv:V470_08980 or sor:SOR_0855 | -
ATP:dUMP phosphotransferase | ATP + H+ + dUMP <=> ADP + dUDP | cytosol | 2.7.4.4, 2.7.4.9 | euz:DVS28_a4362 or strn:SNAG_1238 | -
Dudp Phosphotransferase | ATP + dUDP <=> ADP + dUTP | cytosol | 2.7.4.6 | sor:SOR_1711 | -
Dutp Pyrophosphatase | H2O + dUTP => dUMP + PPi + 2 H+ | cytosol | 3.6.1.19, 3.6.1.23 | ntr:B0W44_04475 or stv:V470_00130 or sor:SOR_0347 | -
5'-Nucleotidase (Dump) | H2O + dUMP => Phosphate + Deoxyuridine | cytosol | 3.1.3.5 | stv:V470_09500 | -
Deoxycytidine aminohydrolase | Deoxycytidine + H2O + H+ <=> NH3 + Deoxyuridine | cytosol | 3.5.4.14, 3.5.4.5 | sagp:V193_04415 or stv:V470_03740 or sans:DK43_08140 | -
ATP:deoxyuridine 5'-phosphotransferase | ATP + Deoxyuridine <=> ADP + H+ + dUMP | cytosol | 2.7.1.21 | sor:SOR_1056 | -
5,10-Methylenetetrahydrofolate:dUMP C-methyltransferase | 5-10-Methylenetetrahydrofolate + dUMP => dTMP + Dihydrofolate | cytosol | 2.1.1.45 | strn:SNAG_0659 | -
Thymidylate Kinase | dTMP + ATP + H+ <=> ADP + dTDP | cytosol | 2.7.4.12, 2.7.4.13, 2.7.4.9 | euz:DVS28_a4362 or strn:SNAG_1238 | -
dTTP:cytidine 5'-phosphotransferase | TTP + Cytidine <=> dTDP + CMP + H+ | cytosol | 2.7.1.48 | stv:V470_08980 or sor:SOR_0855 | -
Dtdp Phosphotransferase | ATP + dTDP <=> ADP + TTP | cytosol | 2.7.4.6 | sor:SOR_1711 | -
5'-nucleotidase (dTMP) | H2O + dTMP => Phosphate + Thymidine | cytosol | 3.1.3.35, 3.1.3.5 | stv:V470_09500 | -
ATP:thymidine 5'-phosphotransferase | Thymidine + ATP <=> dTMP + ADP + H+ | cytosol | 2.7.1.21 | sor:SOR_1056 | -
Dcmp Aminohydrolase | H2O + H+ + dCMP <=> NH3 + dUMP | cytosol | 3.5.4.12 | stv:V470_06710 | -
Thioredoxin Reductase (Nadph) | NADPH + H+ + trdox <=> NADP + trdrd | cytosol | 1.6.4.5, 1.8.1.9 | msal:DSM43276_02439 or ran:Riean_0106 or cln:UPTC3659_1133 or bprc:D521_1445 or sor:SOR_1321 | -
UTP:cytidine 5'-phosphotransferase | UTP + Cytidine <=> UDP + CMP + H+ | cytosol | 2.7.1.48 | stv:V470_08980 or sor:SOR_0855 | -
dGTP:cytidine 5'-phosphotransferase | dGTP + Cytidine <=> CMP + H+ + dGDP | cytosol | 2.7.1.48 | stv:V470_08980 or sor:SOR_0855 | -
ATP:cytidine 5'-phosphotransferase | ATP + Cytidine <=> ADP + CMP + H+ | cytosol | 2.7.1.-, 2.7.1.213, 2.7.1.48 | stv:V470_08980 or sor:SOR_0855 | -
GTP:cytidine 5'-phosphotransferase | GTP + Cytidine <=> GDP + CMP + H+ | cytosol | 2.7.1.-, 2.7.1.48 | stv:V470_08980 or sor:SOR_0855 | -
dATP:cytidine 5'-phosphotransferase | dATP + Cytidine <=> dADP + CMP + H+ | cytosol | 2.7.1.48 | stv:V470_08980 or sor:SOR_0855 | -
Cytidine Deaminase | H2O + H+ + Cytidine <=> NH3 + Uridine | cytosol | 3.5.4.5 | sagp:V193_04415 or stv:V470_03740 or sans:DK43_08140 | -
Cytidylate Kinase | ATP + CMP + H+ <=> ADP + CDP | cytosol | 2.7.4.14, 2.7.4.25 | stv:V470_02760 | -
ATP:CDP phosphotransferase | ATP + CDP <=> ADP + CTP | cytosol | 2.7.4.6 | sor:SOR_1711 | -
3-Hydroxypropionate:Nadp+ Oxidoreductase | Hydracrylic acid + NADP <=> 3-Oxopropanoate + NADPH + H+ | cytosol | 1.1.1.-, 1.1.1.298 | smb:smi_0406 | -
ODCase | Orotidylic acid + H+ => CO2 + UMP | cytosol | 4.1.1.23 | sor:SOR_1412 | -
5'-Nucleotidase (Dcmp) | H2O + dCMP => Phosphate + Deoxycytidine | cytosol | 3.1.3.-, 3.1.3.5 | stv:V470_09500 | -
2',3'-Cyclic UMP 3'-nucleotidohydrolase | 2',3'-Cyclic UMP + H2O <=> 3'-UMP + H+ | cytosol | 3.1.4.16 | stv:V470_09500 | -
3'-nucleotidase (3'-UMP) | H2O + 3'-UMP => Phosphate + Uridine | cytosol | 3.1.3.6 | stv:V470_09500 | -
Cytidine-5'-Monophosphate Phosphohydrolase | H2O + CMP => Phosphate + Cytidine | cytosol | 3.1.3.5, 3.1.3.91 | stv:V470_09500 | -
2',3'-Cyclic CMP 3'-nucleotidohydrolase | 2',3'-Cyclic CMP + H2O <=> 3'-CMP + H+ | cytosol | 3.1.4.16 | stv:V470_09500 | -
3'-nucleotidase (3'-cMP) | H2O + 3'-CMP => Phosphate + Cytidine | cytosol | 3.1.3.6 | stv:V470_09500 | -
P1,P4-Bis(5'-Uridyl)-Tetraphosphate Uridylohydrolase | UppppU + H2O => UTP + H+ + UMP | cytosol | 3.6.1.17 | ttn:TTX_1445 | -
ATP:UDP phosphotransferase | ATP + UDP <=> ADP + UTP | cytosol | 2.7.4.6 | sor:SOR_1711 | -
CTP synthase | H2O + ATP + L-Glutamine + UTP => ADP + Phosphate + L-Glutamate + CTP + 2 H+ | cytosol | 6.3.4.2 | sgw:D7D53_06860 | -
Utp:Ammonia Ligase (Adp-Forming) | ATP + NH3 + UTP => ADP + Phosphate + CTP + 2 H+ | cytosol | 6.3.4.2 | sgw:D7D53_06860 | -
Atp:2'-Deoxy-5-Hydroxymethylcytidine-5'-Diphosphate Phosphotransferase | 2'-Deoxy-5-hydroxymethylcytidine-5'-diphosphate + ATP <=> 2'-Deoxy-5-hydroxymethylcytidine-5'-triphosphate + ADP | cytosol | 2.7.4.6 | sor:SOR_1711 | -

Subsystem: Pyrimidine metabolism